One subsystem of Path2Models BMID000000140693, a genome-scale metabolic model of Roseiflexus sp. (strain RS-1): 1 reaction and 1 gene.
The model assigns no subsystems; reactions are grouped by the KEGG pathway of their KEGG reaction, so a group may be only a fragment of its pathway. Arrows are two-way because the pipeline did not curate directions.

1. FMNH2:NAD+ oxidoreductase, EC 1.5.1.-, 1.5.1.29, 1.5.1.39, 1.5.1.41, 1.5.1.42
   2 H(+) + NADH(2-) + flavin mononucleotide <-> FMNH2 + NAD(+)  (intracellular)
   Genes: MetaCyc_GH5Z_2999_MONOMER
   KEGG R05705

Subsystem: Biosynthesis of type II polyketide products